odd iso-branched-chain fatty acid biosynthesis in an organism or community that the file does not name
Subsystem of GCA_900447045.1 (dienerlab/2026_strain_course), a genome-scale metabolic model of an organism or community that the file does not name. It holds 90 reactions and 9 genes.

1. L-Leucine:2-oxoglutarate aminotransferase (rxn00806_c0), EC 2.6.1.42
   2-Oxoglutarate + L-Leucine ⇌ L-Glutamate + 4MOP  (cytosol)
   Genes: UAWH01000016_1_113

2. L-Valine:2-oxoglutarate aminotransferase (rxn00903_c0), EC 2.6.1.42
   2-Oxoglutarate + L-Valine ⇌ L-Glutamate + 3-Methyl-2-oxobutanoate  (cytosol)
   Genes: UAWH01000016_1_113

3. L-Isoleucine:2-oxoglutarate aminotransferase (rxn01575_c0), EC 2.6.1.42
   2-Oxoglutarate + L-Isoleucine ⇌ L-Glutamate + 3MOP  (cytosol)
   Genes: UAWH01000016_1_113

4. (S)-3-methyl-2-oxopentanoate:NAD+ 2-oxidoreductase (CoA-methylbutanoylating) (rxn02269_c0), EC 1.2.1.25
   NAD + CoA + 3MOP → CO2 + NADH + 2-Methylbutyryl-CoA  (cytosol)
   Genes: UAWH01000014_1_933

5. 3-methyl-2-oxobutanoate:NAD+ oxidoreductase (CoA-mehtylpropanoylating) (rxn00899_c0), EC 1.2.1.25
   NAD + CoA + 3-Methyl-2-oxobutanoate → CO2 + NADH + Isobutyryl-CoA  (cytosol)
   Genes: UAWH01000014_1_933

6. 4-methyl-2-oxopentanoate:NAD+ oxidoreductase (CoA-mehtylpropanoylating) (rxn01207_c0), EC 1.2.1.25
   NAD + CoA + 4MOP → CO2 + NADH + Isovaleryl-CoA  (cytosol)
   Genes: UAWH01000014_1_933

7. Dodecanoyl-[acyl-carrier protein]:malonyl-CoA C-acyltransferase(decarboxylating, oxoacyl- and enoyl-reducing) (rxn05324_c0), EC 1.3.1.9
   H+ + NADH + (2E)-Dodecenoyl-[acp] → NAD + Dodecanoyl-ACP  (cytosol)
   Genes: UAWH01000016_1_194

8. dodecanoyl-[acyl-carrier-protein]:malonyl-[acyl-carrier-protein] C-acyltransferase (decarboxylating) (rxn05345_c0), EC 2.3.1.179, 2.3.1.41
   H+ + Dodecanoyl-ACP + Malonyl-acyl-carrierprotein- → CO2 + 3-oxotetradecanoyl-acp + ACP  (cytosol)
   Genes: UAWH01000016_1_191 or UAWH01000016_1_192 or UAWH01000016_1_196

9. (3R)-3-Hydroxytetradecanoyl-[acyl-carrier-protein]:NADP+ oxidoreductase (rxn05342_c0), EC 1.1.1.100
   NADP + HMA ⇌ H+ + NADPH + 3-oxotetradecanoyl-acp  (cytosol)
   Genes: UAWH01000016_1_192

10. Dodecanoyl-[acyl-carrier-protein] hydrolase (rxn06556_c0), EC 3.1.2.21
   H2O + Dodecanoyl-ACP → H+ + ACP + ddca  (cytosol)
   Genes: UAWH01000005_1_379 or UAWH01000014_1_131

11. (3R)-3-Hydroxybutanoyl-[acyl-carrier-protein] hydro-lyase (rxn05329_c0), EC 4.2.1.59
   (R)-3-Hydroxybutanoyl-[acyl-carrier protein] → H2O + But-2-enoyl-[acyl-carrier protein]  (cytosol)
   Genes: UAWH01000016_1_189

12. Butyryl-[acyl-carrier protein]:malonyl-CoA C-acyltransferase(decarboxylating, oxoacyl- and enoyl-reducing) (rxn05322_c0), EC 1.3.1.9
   H+ + NADH + But-2-enoyl-[acyl-carrier protein] → NAD + Butyryl-ACP  (cytosol)
   Genes: UAWH01000016_1_194

13. butyryl-[acyl-carrier protein]:malonyl-[acyl-carrier-protein] C-acyltransferase (decarboxylating) (rxn05346_c0), EC 2.3.1.179, 2.3.1.41
   H+ + Butyryl-ACP + Malonyl-acyl-carrierprotein- → CO2 + 3-Oxohexanoyl-[acp] + ACP  (cytosol)
   Genes: UAWH01000016_1_191 or UAWH01000016_1_192 or UAWH01000016_1_196

14. (3R)-3-Hydroxyhexanoyl-[acyl-carrier-protein]:NADP+ oxidoreductase (rxn05337_c0), EC 1.1.1.100
   NADP + D-3-Hydroxyhexanoyl-[acp] ⇌ H+ + NADPH + 3-Oxohexanoyl-[acp]  (cytosol)
   Genes: UAWH01000016_1_192

15. Butyryl-[acyl-carrier protein]:malonyl-CoA C-acyltransferase(decarboxylating, oxoacyl- and enoyl-reducing and thioester-hydrolysing) (rxn05353_c0), EC 1.3.1.10, 1.3.1.104, 1.3.1.39
   H+ + NADPH + But-2-enoyl-[acyl-carrier protein] → NADP + Butyryl-ACP  (cytosol)
   Genes: UAWH01000016_1_194

16. 3-hydroxyacyl-[acyl-carrier-protein] dehydratase (n-C4:0) (rxn07981_c0), EC 4.2.1.59
   (R)-3-Hydroxyacyl-[acyl-carrier protein] ⇌ H2O + But-2-enoyl-[acyl-carrier protein]  (cytosol)
   Genes: UAWH01000016_1_189

17. (3R)-3-Hydroxybutanoyl-[acyl-carrier-protein] hydro-lyase (rxn05330_c0), EC 4.2.1.59
   D-3-Hydroxyhexanoyl-[acp] ⇌ H2O + (2E)-Hexenoyl-[acp]  (cytosol)
   Genes: UAWH01000016_1_189 or UAWH01000016_1_192

18. Hexanoyl-[acyl-carrier protein]:malonyl-CoA C-acyltransferase(decarboxylating, oxoacyl- and enoyl-reducing) (rxn05326_c0), EC 1.3.1.9
   H+ + NADH + (2E)-Hexenoyl-[acp] → NAD + Hexanoyl-ACP  (cytosol)
   Genes: UAWH01000016_1_194

19. hexanoyl-[acyl-carrier protein]:malonyl-[acyl-carrier-protein] C-acyltransferase (decarboxylating) (rxn05350_c0), EC 2.3.1.179, 2.3.1.41
   H+ + Hexanoyl-ACP + Malonyl-acyl-carrierprotein- → CO2 + 3-oxooctanoyl-acp + ACP  (cytosol)
   Genes: UAWH01000016_1_191 or UAWH01000016_1_192 or UAWH01000016_1_196

20. (3R)-3-Hydroxyoctanoyl-[acyl-carrier-protein]:NADP+ oxidoreductase (rxn05341_c0), EC 1.1.1.100
   NADP + (R)-3-Hydroxyoctanoyl-[acyl-carrier protein] ⇌ H+ + NADPH + 3-oxooctanoyl-acp  (cytosol)
   Genes: UAWH01000016_1_192

21. Hexanoyl-[acyl-carrier protein]:oxoacyl- and enoyl-reducing and thioester-hydrolysing) (rxn05357_c0), EC 1.3.1.10, 1.3.1.104, 1.3.1.39
   H+ + NADPH + (2E)-Hexenoyl-[acp] → NADP + Hexanoyl-ACP  (cytosol)
   Genes: UAWH01000016_1_194

22. (3R)-3-Hydroxypalmitoyl-[acyl-carrier-protein] hydro-lyase (rxn05332_c0), EC 4.2.1.59
   R-3-hydroxypalmitoyl-acyl-carrierprotein- ⇌ H2O + (2E)-Hexadecenoyl-[acp]  (cytosol)
   Genes: UAWH01000016_1_189 or UAWH01000016_1_192

23. Hexadecanoyl-[acyl-carrier protein]:malonyl-CoA C-acyltransferase(decarboxylating, oxoacyl- and enoyl-reducing) (rxn05328_c0), EC 1.3.1.9
   H+ + NADH + (2E)-Hexadecenoyl-[acp] → NAD + hexadecanoyl-acp  (cytosol)
   Genes: UAWH01000016_1_194

24. Hexadecanoyl-[acyl-carrier protein:malonyl-CoA C-acyltransferase(decarboxylating, oxoacyl- and enoyl-reducing and thioester-hydrolysing) (rxn05354_c0), EC 1.3.1.10, 1.3.1.104, 1.3.1.39
   H+ + NADPH + (2E)-Hexadecenoyl-[acp] → NADP + hexadecanoyl-acp  (cytosol)
   Genes: UAWH01000016_1_194

25. trans hexadecenoyl-[acp] reductase (rxn08392_c0), EC 1.3.1.9
   H+ + NADH + (2E)-Hexadecenoyl-[acp] → NAD + Palmitoyl-ACP  (cytosol)
   Genes: UAWH01000016_1_194

26. trans hexadecenoyl-[acp] reductase (NADPH, B-specific) (rxn08393_c0), EC 1.3.1.10, 1.3.1.104, 1.3.1.39
   H+ + NADPH + (2E)-Hexadecenoyl-[acp] ⇌ NADP + Palmitoyl-ACP  (cytosol)
   Genes: UAWH01000016_1_194

27. (3R)-3-Hydroxybutanoyl-[acyl-carrier-protein] hydro-lyase (rxn05334_c0), EC 4.2.1.59
   (R)-3-Hydroxyoctanoyl-[acyl-carrier protein] → H2O + (2E)-Octenoyl-[acp]  (cytosol)
   Genes: UAWH01000016_1_189 or UAWH01000016_1_192

28. Octanoyl-[acyl-carrier protein]:malonyl-CoA C-acyltransferase(decarboxylating, oxoacyl- and enoyl-reducing) (rxn05325_c0), EC 1.3.1.9
   H+ + NADH + (2E)-Octenoyl-[acp] → NAD + Octanoyl-ACP  (cytosol)
   Genes: UAWH01000016_1_194

29. Octanoyl-[acyl-carrier protein]:malonyl-[acyl-carrier-protein] C-acyltransferase (decarboxylating) (rxn05343_c0), EC 2.3.1.179, 2.3.1.41
   H+ + Octanoyl-ACP + Malonyl-acyl-carrierprotein- → CO2 + 3-oxodecanoyl-acp + ACP  (cytosol)
   Genes: UAWH01000016_1_191 or UAWH01000016_1_192 or UAWH01000016_1_196

30. (3R)-3-Hydroxydecanoyl-[acyl-carrier-protein]:NADP+ oxidoreductase (rxn05338_c0), EC 1.1.1.100
   H+ + NADPH + 3-oxodecanoyl-acp → NADP + (R)-3-Hydroxydecanoyl-[acyl-carrier protein]  (cytosol)
   Genes: UAWH01000016_1_192

31. (3R)-3-Hydroxybutanoyl-[acyl-carrier-protein] hydro-lyase (rxn05333_c0), EC 4.2.1.59
   (R)-3-Hydroxydecanoyl-[acyl-carrier protein] ⇌ H2O + (2E)-Decenoyl-[acp]  (cytosol)
   Genes: UAWH01000016_1_189 or UAWH01000016_1_192

32. Decanoyl-[acyl-carrier protein]:malonyl-CoA C-acyltransferase(decarboxylating, oxoacyl- and enoyl-reducing) (rxn05327_c0), EC 1.3.1.9
   H+ + NADH + (2E)-Decenoyl-[acp] → NAD + Decanoyl-ACP  (cytosol)
   Genes: UAWH01000016_1_194

33. Decanoyl-[acyl-carrier protein]:malonyl-[acyl-carrier-protein] C-acyltransferase (decarboxylating) (rxn05348_c0), EC 2.3.1.179, 2.3.1.41
   H+ + Decanoyl-ACP + Malonyl-acyl-carrierprotein- → CO2 + 3-oxododecanoyl-acp + ACP  (cytosol)
   Genes: UAWH01000016_1_191 or UAWH01000016_1_192 or UAWH01000016_1_196

34. (3R)-3-Hydroxydodecanoyl-[acyl-carrier-protein]:NADP+ oxidoreductase (rxn05340_c0), EC 1.1.1.100
   NADP + D-3-Hydroxydodecanoyl-[acp] ⇌ H+ + NADPH + 3-oxododecanoyl-acp  (cytosol)
   Genes: UAWH01000016_1_192

35. fatty-acyl-ACP hydrolase (rxn08433_c0), EC 3.1.2.14
   H2O + Decanoyl-ACP → H+ + ACP + Decanoate  (cytosol)

36. Decanoyl-[acyl-carrier protein]:malonyl-CoA C-acyltransferase(decarboxylating, oxoacyl- and enoyl-reducing and thioester-hydrolysing) (rxn05356_c0), EC 1.3.1.10, 1.3.1.104, 1.3.1.39
   H+ + NADPH + (2E)-Decenoyl-[acp] → NADP + Decanoyl-ACP  (cytosol)
   Genes: UAWH01000016_1_194

37. fatty-acyl-ACP hydrolase (rxn08438_c0), EC 3.1.2.14
   H2O + Octanoyl-ACP → H+ + ACP + octanoate  (cytosol)

38. Octanoyl-[acyl-carrier protein]:malonyl-CoA C-acyltransferase(decarboxylating, oxoacyl- and enoyl-reducing and thioester-hydrolysing) (rxn05352_c0), EC 1.3.1.10, 1.3.1.104, 1.3.1.39
   H+ + NADPH + (2E)-Octenoyl-[acp] → NADP + Octanoyl-ACP  (cytosol)
   Genes: UAWH01000016_1_194

39. (3R)-3-Hydroxypalmitoyl-[acyl-carrier-protein] hydro-lyase (rxn05335_c0), EC 4.2.1.59
   HMA ⇌ H2O + (2E)-Tetradecenoyl-[acp]  (cytosol)
   Genes: UAWH01000016_1_189 or UAWH01000016_1_192

40. Tetradecanoyl-[acyl-carrier protein]:malonyl-CoA C-acyltransferase(decarboxylating, oxoacyl- and enoyl-reducing) (rxn05323_c0), EC 1.3.1.9
   H+ + NADH + (2E)-Tetradecenoyl-[acp] → NAD + Myristoyl-ACP  (cytosol)
   Genes: UAWH01000016_1_194

41. Tetradecanoyl-[acyl-carrier protein]:malonyl-[acyl-carrier-protein] C-acyltransferase (decarboxylating) (rxn05344_c0), EC 2.3.1.179, 2.3.1.41
   H+ + Myristoyl-ACP + Malonyl-acyl-carrierprotein- → CO2 + 3-oxohexadecanoyl-acp + ACP  (cytosol)
   Genes: UAWH01000016_1_191 or UAWH01000016_1_192 or UAWH01000016_1_196

42. (3R)-3-Hydroxypalmitoyl-[acyl-carrier-protein]:NADP+ oxidoreductase (rxn05336_c0), EC 1.1.1.100
   NADP + R-3-hydroxypalmitoyl-acyl-carrierprotein- ⇌ H+ + NADPH + 3-oxohexadecanoyl-acp  (cytosol)
   Genes: UAWH01000016_1_192

43. fatty-acyl-ACP hydrolase (rxn08434_c0), EC 3.1.2.14
   H2O + Myristoyl-ACP → H+ + ACP + Myristic acid  (cytosol)

44. Tetradecanoyl-[acyl-carrier protein]:malonyl-CoA C-acyltransferase(decarboxylating, oxoacyl- and enoyl-reducing and thioester-hydrolysing) (rxn05351_c0), EC 1.3.1.10, 1.3.1.104, 1.3.1.39
   H+ + NADPH + (2E)-Tetradecenoyl-[acp] → NADP + Myristoyl-ACP  (cytosol)
   Genes: UAWH01000016_1_194

45. (3R)-3-Hydroxybutanoyl-[acyl-carrier protein]:NADP+ oxidoreductase (rxn05339_c0), EC 1.1.1.100
   NADP + (R)-3-Hydroxybutanoyl-[acyl-carrier protein] ⇌ H+ + NADPH + Acetoacetyl-ACP  (cytosol)
   Genes: UAWH01000016_1_192

46. Acyl-[acyl-carrier-protein]:malonyl-[acyl-carrier-protein] C-acyltransferase (decarboxylating) (rxn05347_c0), EC 2.3.1.179, 2.3.1.41
   H+ + Malonyl-acyl-carrierprotein- + Acetyl-ACP → CO2 + Acetoacetyl-ACP + ACP  (cytosol)
   Genes: UAWH01000016_1_191 or UAWH01000016_1_192 or UAWH01000016_1_196

47. Dodecanoyl-[acyl-carrier protein]: malonyl-CoA C-acyltransferase(decarboxylating, oxoacyl- and enoyl-reducing and thioester-hydrolysing) (rxn05355_c0), EC 1.3.1.10, 1.3.1.104, 1.3.1.39
   H+ + NADPH + (2E)-Dodecenoyl-[acp] → NADP + Dodecanoyl-ACP  (cytosol)
   Genes: UAWH01000016_1_194

48. 4-methyl-3-oxo-hexanoyl-ACP:NADP+ oxidoreductase (rxn05360_c0), EC 1.1.1.100
   H+ + NADPH + 4-methyl-3-oxo-hexanoyl-ACP ⇌ NADP + 4-methyl-3-hydroxy-hexanoyl-ACP  (cytosol)
   Genes: UAWH01000016_1_192

49. 6-methyl-3-oxo-octanoyl-ACP:NADP+ oxidoreductase (rxn05364_c0), EC 1.1.1.100
   H+ + NADPH + 6-methyl-3-oxo-octanoyl-ACP ⇌ NADP + 6-methyl-3-hydroxy-octanoyl-ACP  (cytosol)
   Genes: UAWH01000016_1_192

50. 8-methyl-3-oxo-decanoyl-ACP:NADP+ oxidoreductase (rxn05368_c0), EC 1.1.1.100
   H+ + NADPH + 8-methyl-3-oxo-decanoyl-ACP ⇌ NADP + 8-methyl-3-hydroxy-decanoyl-ACP  (cytosol)
   Genes: UAWH01000016_1_192

51. 10-methyl-3-oxo-dodecanoyl-ACP:NADP+ oxidoreductase (rxn05372_c0), EC 1.1.1.100
   H+ + NADPH + 10-methyl-3-oxo-dodecanoyl-ACP ⇌ NADP + 10-methyl-3-hydroxy-dodecanoyl-ACP  (cytosol)
   Genes: UAWH01000016_1_192

52. 12-methyl-3-oxo-tetra-decanoyl-ACP:NADP+ oxidoreductase (rxn05376_c0), EC 1.1.1.100
   H+ + NADPH + 12-methyl-3-oxo-tetra-decanoyl-ACP ⇌ NADP + 12-methyl-3-hydroxy-tetra-decanoyl-ACP  (cytosol)
   Genes: UAWH01000016_1_192

53. 14-methyl-3-oxo-hexa-decanoyl-ACP:NADP+ oxidoreductase (rxn05380_c0), EC 1.1.1.100
   H+ + NADPH + 14-methyl-3-oxo-hexa-decanoyl-ACP ⇌ NADP + 14-methyl-3-hydroxy-hexa-decanoyl-ACP  (cytosol)
   Genes: UAWH01000016_1_192

54. 5-methyl-3-oxo-hexanoyl-ACP:NADP+ oxidoreductase (rxn05385_c0), EC 1.1.1.100
   H+ + NADPH + 5-methyl-3-oxo-hexanoyl-ACP ⇌ NADP + 5-methyl-3-hydroxy-hexanoyl-ACP  (cytosol)
   Genes: UAWH01000016_1_192

55. 7-methyl-3-oxo-octanoyl-ACP:NADP+ oxidoreductase (rxn05389_c0), EC 1.1.1.100
   H+ + NADPH + 7-methyl-3-oxo-octanoyl-ACP ⇌ NADP + 7-methyl-3-hydroxy-octanoyl-ACP  (cytosol)
   Genes: UAWH01000016_1_192

56. 9-methyl-3-oxo-decanoyl-ACP:NADP+ oxidoreductase (rxn05393_c0), EC 1.1.1.100
   H+ + NADPH + 9-methyl-3-oxo-decanoyl-ACP ⇌ NADP + 9-methyl-3-hydroxy-decanoyl-ACP  (cytosol)
   Genes: UAWH01000016_1_192

57. 11-methyl-3-oxo-dodecanoyl-ACP:NADP+ oxidoreductase (rxn05397_c0), EC 1.1.1.100
   H+ + NADPH + 11-methyl-3-oxo-dodecanoyl-ACP ⇌ NADP + 11-methyl-3-hydroxy-dodecanoyl-ACP  (cytosol)
   Genes: UAWH01000016_1_192

58. 13-methyl-3-oxo-tetra-decanoyl-ACP:NADP+ oxidoreductase (rxn05401_c0), EC 1.1.1.100
   H+ + NADPH + 13-methyl-3-oxo-tetra-decanoyl-ACP ⇌ NADP + 13-methyl-3-hydroxy-tetra-decanoyl-ACP  (cytosol)
   Genes: UAWH01000016_1_192

59. 15-methyl-3-oxo-hexa-decanoyl-ACP:NADP+ oxidoreductase (rxn05405_c0), EC 1.1.1.100
   H+ + NADPH + 15-methyl-3-oxo-hexa-decanoyl-ACP ⇌ NADP + 15-methyl-3-hydroxy-hexa-decanoyl-ACP  (cytosol)
   Genes: UAWH01000016_1_192

60. 4-methyl-3-oxo-pentanoyl-ACP:NADP+ oxidoreductase (rxn05410_c0), EC 1.1.1.100
   H+ + NADPH + 4-methyl-3-oxo-pentanoyl-ACP ⇌ NADP + 4-methyl-3-hydroxy-pentanoyl-ACP  (cytosol)
   Genes: UAWH01000016_1_192

61. 6-methyl-3-oxo-heptanoyl-ACP:NADP+ oxidoreductase (rxn05414_c0), EC 1.1.1.100
   H+ + NADPH + 6-methyl-3-oxo-heptanoyl-ACP ⇌ NADP + 6-methyl-3-hydroxy-heptanoyl-ACP  (cytosol)
   Genes: UAWH01000016_1_192

62. 8-methyl-3-oxo-nonanoyl-ACP:NADP+ oxidoreductase (rxn05418_c0), EC 1.1.1.100
   H+ + NADPH + 8-methyl-3-oxo-nonanoyl-ACP ⇌ NADP + 8-methyl-3-hydroxy-nonanoyl-ACP  (cytosol)
   Genes: UAWH01000016_1_192

63. 10-methyl-3-oxo-undecanoyl-ACP:NADP+ oxidoreductase (rxn05422_c0), EC 1.1.1.100
   H+ + NADPH + 10-methyl-3-oxo-undecanoyl-ACP ⇌ NADP + 10-methyl-3-hydroxy-undecanoyl-ACP  (cytosol)
   Genes: UAWH01000016_1_192

64. 12-methyl-3-oxo-tridecanoyl-ACP:NADP+ oxidoreductase (rxn05426_c0), EC 1.1.1.100
   H+ + NADPH + 12-methyl-3-oxo-tridecanoyl-ACP ⇌ NADP + 12-methyl-3-hydroxy-tridecanoyl-ACP  (cytosol)
   Genes: UAWH01000016_1_192

65. 14-methyl-3-oxo-pentadecanoyl-ACP:NADP+ oxidoreductase (rxn05430_c0), EC 1.1.1.100
   H+ + NADPH + 14-methyl-3-oxo-pentadecanoyl-ACP ⇌ NADP + 14-methyl-3-hydroxy-pentadecanoyl-ACP  (cytosol)
   Genes: UAWH01000016_1_192

66. 3-Hydroxyoctodecanoyl-ACP:NADP+ oxidoreductase (rxn05461_c0), EC 1.1.1.100
   H+ + NADPH + 3-Oxooctodecanoyl-ACP ⇌ NADP + 3-Hydroxyoctodecanoyl-ACP  (cytosol)
   Genes: UAWH01000016_1_192

67. acyl-[acyl-carrier-protein]:NAD+ oxidoreductase (rxn05994_c0), EC 1.3.1.9
   H+ + NADH + trans-2,3-Dehydroacyl-[acyl-carrier protein] → NAD + Acyl-[acyl-carrier protein]  (cytosol)
   Genes: UAWH01000016_1_194

68. Acyl-[acyl-carrier protein]:NADP+ oxidoreductase (A-specific) (rxn05995_c0), EC 1.3.1.10, 1.3.1.104, 1.3.1.39
   H+ + NADPH + trans-2,3-Dehydroacyl-[acyl-carrier protein] → NADP + Acyl-[acyl-carrier protein]  (cytosol)
   Genes: UAWH01000016_1_194

69. (3R)-3-Hydroxypalmitoyl-[acyl-carrier protein] hydro-lyase (rxn06698_c0), EC 4.2.1.59
   R-3-hydroxypalmitoyl-acyl-carrierprotein- ⇌ H2O + 2-Hexadecenoyl-[acyl-carrier protein]  (cytosol)
   Genes: UAWH01000016_1_189

70. rxn07579 (rxn07579_c0), EC 1.3.1.9
   H+ + NADH + (2E)-Octadecenoyl-[acp] → NAD + Stearoyl-[acyl-carrier protein]  (cytosol)
   Genes: UAWH01000016_1_194

71. RXN-9548 (rxn34724_c0), EC 3.1.2.14
   H2O + Stearoyl-[acyl-carrier protein] → H+ + ACP + ocdca  (cytosol)

72. 3-oxoacyl-[acyl-carrier-protein] reductase (n-C12:1) (rxn07987_c0), EC 1.1.1.100
   H+ + NADPH + 3-oxo-cis-dodec-5-enoyl-[acyl-carrier protein] ⇌ NADP + (R)-3-hydroxy-cis-dodec-5-enoyl-[acyl-carrier protein]  (cytosol)
   Genes: UAWH01000016_1_192

73. 3-hydroxyacyl-[acyl-carrier-protein] dehydratase (n-C12:1) (rxn07976_c0), EC 4.2.1.59
   (R)-3-hydroxy-cis-dodec-5-enoyl-[acyl-carrier protein] → H2O + trans-3-cis-5-dodecenoyl-[acyl-carrier protein]  (cytosol)
   Genes: UAWH01000016_1_189

74. enoyl-[acyl-carrier-protein] reductase (NADH) (n-C12:1) (rxn08386_c0), EC 1.3.1.9
   H+ + NADH + trans-3-cis-5-dodecenoyl-[acyl-carrier protein] ⇌ NAD + cis-dodec-5-enoyl-[acyl-carrier protein]  (cytosol)
   Genes: UAWH01000016_1_194

75. enoyl-[acyl-carrier-protein] reductase (NADPH) (n-C12:1) (rxn08387_c0), EC 1.3.1.10, 1.3.1.104, 1.3.1.39
   H+ + NADPH + trans-3-cis-5-dodecenoyl-[acyl-carrier protein] ⇌ NADP + cis-dodec-5-enoyl-[acyl-carrier protein]  (cytosol)
   Genes: UAWH01000016_1_194

76. 3-oxoacyl-[acyl-carrier-protein] reductase (n-C14:1) (rxn07989_c0), EC 1.1.1.100
   H+ + NADPH + 3-oxo-cis-myristol-7-eoyl-[acyl-carrier protein] ⇌ NADP + (R)-3-hydroxy-cis-myristol-7-eoyl-[acyl-carrier protein]  (cytosol)
   Genes: UAWH01000016_1_192

77. 3-hydroxyacyl-[acyl-carrier-protein] dehydratase (n-C14:1) (rxn07977_c0), EC 4.2.1.59
   (R)-3-hydroxy-cis-myristol-7-eoyl-[acyl-carrier protein] → H2O + trans-3-cis-7-myristoleoyl-[acyl-carrier protein]  (cytosol)
   Genes: UAWH01000016_1_189

78. enoyl-[acyl-carrier-protein] reductase (NADH) (n-C14:1) (rxn08390_c0), EC 1.3.1.9
   H+ + NADH + trans-3-cis-7-myristoleoyl-[acyl-carrier protein] ⇌ NAD + Tetradecenoyl-ACP  (cytosol)
   Genes: UAWH01000016_1_194

79. enoyl-[acyl-carrier-protein] reductase (NADPH) (n-C14:1) (rxn08391_c0), EC 1.3.1.10, 1.3.1.104, 1.3.1.39
   H+ + NADPH + trans-3-cis-7-myristoleoyl-[acyl-carrier protein] ⇌ NADP + Tetradecenoyl-ACP  (cytosol)
   Genes: UAWH01000016_1_194

80. 3-oxoacyl-[acyl-carrier-protein] reductase (n-C16:1) (rxn07991_c0), EC 1.1.1.100
   H+ + NADPH + 3-oxo-cis-palm-9-eoyl-[acyl-carrier protein] ⇌ NADP + (R)-3-hydroxy-cis-palm-9-eoyl-[acyl-carrier protein]  (cytosol)
   Genes: UAWH01000016_1_192

81. 3-hydroxyacyl-[acyl-carrier-protein] dehydratase (n-C16:1) (rxn07978_c0), EC 4.2.1.59
   (R)-3-hydroxy-cis-palm-9-eoyl-[acyl-carrier protein] → H2O + trans-3-cis-9-palmitoleoyl-[acyl-carrier protein]  (cytosol)
   Genes: UAWH01000016_1_189

82. enoyl-[acyl-carrier-protein] reductase (NADH) (n-C16:1) (rxn08394_c0), EC 1.3.1.9
   H+ + NADH + trans-3-cis-9-palmitoleoyl-[acyl-carrier protein] ⇌ NAD + Hexadecenoyl-ACP  (cytosol)
   Genes: UAWH01000016_1_194

83. enoyl-[acyl-carrier-protein] reductase (NADPH) (n-C16:1) (rxn08395_c0), EC 1.3.1.10, 1.3.1.104, 1.3.1.39
   H+ + NADPH + trans-3-cis-9-palmitoleoyl-[acyl-carrier protein] ⇌ NADP + Hexadecenoyl-ACP  (cytosol)
   Genes: UAWH01000016_1_194

84. 3-oxoacyl-[acyl-carrier-protein] reductase (n-C18:0) (rxn07992_c0), EC 1.1.1.100
   H+ + NADPH + 3-Oxooctadecanoyl-[acyl-carrier protein] ⇌ NADP + R-3-Hydroxyoctadecanoyl-acyl-carrierprotein-  (cytosol)
   Genes: UAWH01000016_1_192

85. 3-hydroxyacyl-[acyl-carrier-protein] dehydratase (n-C18:0) (rxn07979_c0), EC 4.2.1.59
   R-3-Hydroxyoctadecanoyl-acyl-carrierprotein- → H2O + trans-octadec-2-enoyl-[acyl-carrier protein]  (cytosol)
   Genes: UAWH01000016_1_189

86. 3-oxoacyl-[acyl-carrier-protein] reductase (n-C18:1) (rxn07993_c0), EC 1.1.1.100
   H+ + NADPH + 3-oxo-cis-vacc-11-enoyl-[acyl-carrier protein] ⇌ NADP + (R)-3-hydroxy-cis-vacc-11-enoyl-[acyl-carrier protein]  (cytosol)
   Genes: UAWH01000016_1_192

87. 3-hydroxyacyl-[acyl-carrier-protein] dehydratase (n-C18:1) (rxn07980_c0), EC 4.2.1.59
   (R)-3-hydroxy-cis-vacc-11-enoyl-[acyl-carrier protein] → H2O + trans-3-cis-11-vacceoyl-[acyl-carrier protein]  (cytosol)
   Genes: UAWH01000016_1_189

88. enoyl-[acyl-carrier-protein] reductase (NADH) (n-C18:1) (rxn08398_c0), EC 1.3.1.9
   H+ + NADH + trans-3-cis-11-vacceoyl-[acyl-carrier protein] ⇌ NAD + Octadecenoyl-ACP  (cytosol)
   Genes: UAWH01000016_1_194

89. enoyl-[acyl-carrier-protein] reductase (NADPH) (n-C18:1) (rxn08399_c0), EC 1.3.1.10, 1.3.1.104, 1.3.1.39
   H+ + NADPH + trans-3-cis-11-vacceoyl-[acyl-carrier protein] ⇌ NADP + Octadecenoyl-ACP  (cytosol)
   Genes: UAWH01000016_1_194

90. fatty-acyl-ACP hydrolase (rxn09456_c0), EC 3.1.2.14
   H2O + Octadecanoyl-ACP → H+ + ACP + ocdca  (cytosol)

Genes: UAWH01000016_1_113, UAWH01000014_1_933, UAWH01000016_1_194, UAWH01000016_1_189, UAWH01000016_1_192, UAWH01000016_1_191, UAWH01000016_1_196, UAWH01000005_1_379, UAWH01000014_1_131